bin_001 (David-Lee86/min-com-choc): glutaminyl-tRNAgln biosynthesis via transamidation
Organism: an organism or community that the file does not name
4 reactions and 1 gene.

1. L-Glutamine amidohydrolase (GLUTAMIN-RXN)
   L-glutamine + H2O -> L-glutamate + ammonia + H+  (cytosol)
   Genes: bin_001_contig3_238118_239059_+

2. RXN-9386
   a tRNAGln + L-glutamate + ATP -> an L-glutamyl-[tRNAGln] + AMP + diphosphate  (cytosol)

3. RXN-20082
   ATP + an L-glutamyl-[tRNAGln] -> a 5-phosphooxy-L-glutamyl-[tRNAGln] + ADP  (cytosol)

4. RXN-20083
   a 5-phosphooxy-L-glutamyl-[tRNAGln] + ammonia -> an L-glutaminyl-[tRNAGln] + phosphate  (cytosol)